EMBL GEMs Intestinimonas butyriciproducens AF211: Purine and Pyrimidine Biosynthesis
Organism: Intestinimonas butyriciproducens AF211
20 reactions and 21 genes.
The model file names no subsystems; reactions are grouped by the subsystem or pathway that their identifiers have in BiGG, VMH, KEGG or MetaCyc, so a group may be only a fragment of its pathway.

1. Adenylosuccinate synthase (ADSS), EC 6.3.4.4
   L-Aspartate + GTP + IMP => N6-(1,2-Dicarboxyethyl)-AMP + GDP + 2 H+ + Phosphate  (cytosol)
   Genes: WP_058117768.1

2. Adenylsuccinate lyase (ADSL1r), EC 4.3.2.2
   N6-(1,2-Dicarboxyethyl)-AMP <=> AMP + Fumarate  (cytosol)
   Genes: WP_058117800.1

3. Adenylosuccinate lyase (ADSL2r), EC 4.3.2.2
   (S)-2-[5-Amino-1-(5-phospho-D-ribosyl)imidazole-4-carboxamido]succinate <=> 5-Amino-1-(5-Phospho-D-ribosyl)imidazole-4-carboxamide + Fumarate  (cytosol)
   Genes: WP_058117800.1

4. Phosphoribosylaminoimidazolecarboxamide formyltransferase (AICART), EC 2.1.2.3
   10-Formyltetrahydrofolate + 5-Amino-1-(5-Phospho-D-ribosyl)imidazole-4-carboxamide <=> 5-Formamido-1-(5-phospho-D-ribosyl)imidazole-4-carboxamide + 5,6,7,8-Tetrahydrofolate  (cytosol)
   Genes: WP_033119295.1

5. IMP cyclohydrolase (IMPC), EC 3.5.4.10
   H2O + IMP <=> 5-Formamido-1-(5-phospho-D-ribosyl)imidazole-4-carboxamide  (cytosol)
   Genes: WP_033119295.1

6. Phosphoribosylglycinamide formyltransferase (GARFT), EC 2.1.2.2
   10-Formyltetrahydrofolate + N1-(5-Phospho-D-ribosyl)glycinamide <=> N2-Formyl-N1-(5-phospho-D-ribosyl)glycinamide + H+ + 5,6,7,8-Tetrahydrofolate  (cytosol)
   Genes: WP_058117993.1

7. Phosphoribosylformylglycinamidine synthase (PRFGS), EC 6.3.5.3
   ATP + N2-Formyl-N1-(5-phospho-D-ribosyl)glycinamide + L-Glutamine + H2O => ADP + 2-(Formamido)-N1-(5-phospho-D-ribosyl)acetamidine + L-Glutamate + H+ + Phosphate  (cytosol)
   Genes: WP_058116863.1

8. Phosphoribosylaminoimidazole synthase (PRAIS), EC 6.3.3.1
   ATP + 2-(Formamido)-N1-(5-phospho-D-ribosyl)acetamidine => ADP + 5-amino-1-(5-phospho-D-ribosyl)imidazole + 2 H+ + Phosphate  (cytosol)
   Genes: purM [WP_033119298_1]

9. Aspartate carbamoyltransferase (ASPCT), EC 2.1.3.2
   L-Aspartate + Carbamoyl phosphate => N-Carbamoyl-L-aspartate + H+ + Phosphate  (cytosol)

10. Dihydroorotase (DHORTS), EC 3.5.2.3
   (S)-Dihydroorotate + H2O <=> N-Carbamoyl-L-aspartate + H+  (cytosol)
   Genes: WP_058118098.1

11. CTP synthase (glutamine) (CTPS2), EC 6.3.4.2
   ATP + L-Glutamine + H2O + UTP => ADP + CTP + L-Glutamate + 2 H+ + Phosphate  (cytosol)
   Genes: SRB521_RS12855 [WP_033117347_1]

12. Dihydoorotic acid dehydrogenase  irreversible (DHORDi), EC 1.3.99.11
   (S)-Dihydroorotate + O2 => Hydrogen peroxide + Orotate  (cytosol)
   Genes: WP_058118096.1 and WP_058118097.1

13. Orotate phosphoribosyltransferase (ORPT), EC 2.4.2.10
   Orotidine 5'-phosphate + Diphosphate <=> Orotate + 5-Phospho-alpha-D-ribose 1-diphosphate  (cytosol)
   Genes: pyrE [WP_058118702_1]

14. Glutamine phosphoribosyldiphosphate amidotransferase (GLUPRT), EC 2.4.2.14
   L-Glutamine + H2O + 5-Phospho-alpha-D-ribose 1-diphosphate => L-Glutamate + Diphosphate + 5-Phospho-beta-D-ribosylamine  (cytosol)
   Genes: WP_058117580.1 or WP_058117992.1

15. Phosphoribosylglycinamide synthase (PRAGSr), EC 6.3.4.13
   ATP + Glycine + 5-Phospho-beta-D-ribosylamine <=> ADP + N1-(5-Phospho-D-ribosyl)glycinamide + H+ + Phosphate  (cytosol)
   Genes: WP_058117996.1

16. IMP dehydrogenase (IMPD), EC 1.1.1.205
   H2O + IMP + NAD+ => H+ + NADH + Xanthosine 5'-phosphate  (cytosol)
   Genes: SRB521_RS00710 [WP_058116841_1] or WP_058118761.1

17. GMP synthase (GMPS2), EC 6.3.5.2
   ATP + L-Glutamine + H2O + Xanthosine 5'-phosphate => AMP + L-Glutamate + GMP + 2 H+ + Diphosphate  (cytosol)
   Genes: WP_033117715.1 or WP_058117819.1

18. Guanylate kinase  GMPdATP (GK2), EC 2.7.4.8
   DATP + GMP <=> DADP + GDP  (cytosol)
   Genes: WP_058117696.1

19. Orotidine-5'-phosphate decarboxylase (OMPDC), EC 4.1.1.23
   H+ + Orotidine 5'-phosphate => CO2 + UMP  (cytosol)
   Genes: WP_033118207.1

20. Phosphoribosylaminoimidazolesuccinocarboxamide synthase (PRASCSi), EC 6.3.2.6
   5-amino-1-(5-phospho-D-ribosyl)imidazole-4-carboxylate + L-Aspartate + ATP => (S)-2-[5-Amino-1-(5-phospho-D-ribosyl)imidazole-4-carboxamido]succinate + ADP + H+ + Phosphate  (cytosol)
   Genes: purC [WP_033119300_1]